One subsystem of 2775506928_genes (wtscott31/megasphaera-mjr8396c-gem), a genome-scale metabolic model of Megasphaera sp. MJR8396C: 3 reactions and 6 genes.

- NAD + 2-Hydroxycyclohexane-1-carboxyl-CoA ⇌ H+ + NADH + 2-Oxocyclohexane-1-carbonyl-CoA in the cytosol. rxn03864 (EC 1.1.1.-), encoded by 2776381760 or 2776383057 or 2776383212.
- CoA + 3-Ketopimelyl-CoA ⇌ Acetyl-CoA + Glutaryl-CoA in the cytosol. dicarboxylate 3oxoacyl-coa thiolase (c7:0) (EC 2.3.1.-), encoded by 2776382512 or 2776382513.
- 2-Hydroxycyclohexane-1-carboxyl-CoA → H2O + Cyclohex-1-ene-1-carboxyl-CoA in the cytosol. rxn03879 (EC 4.2.1.-), encoded by 2776381616.

Subsystem: benzoyl-CoA degradation III (anaerobic)